One subsystem of SRR9205890.asm1 (Gibbons-Lab/2021_microbiome_course_data), a genome-scale metabolic model of an organism or community that the file does not name: 11 reactions and 5 genes.
The model file names no subsystems; reactions are grouped by the subsystem or pathway that their identifiers have in BiGG, VMH, KEGG or MetaCyc, so a group may be only a fragment of its pathway.

1. 3-Methyl-2-oxopentanoate:lipoamide oxidoreductase(decarboxylating and acceptor-2-methylpropanoylating), EC 1.2.4.4
   (S)-3-Methyl-2-oxopentanoate + H+ + Lipoamide → S-(2-Methylbutanoyl)-dihydrolipoamide + CO2  (cytosol)
   Genes: k141_49_69
   MetaNetX MNXR94911

2. S-2-methylbutanoyl-CoA enzyme N6-dihydrolipoyllysine
   S-(2-Methylbutanoyl)-dihydrolipoamide + Coenzyme A ⇌ 2-Methylbutanoyl-CoA + Dihydrolipoamide  (cytosol)
   Genes: k141_49_68

3. 2-methylpropanoyl-CoA enzyme N6-dihydrolipoyllysine
   Dihydrolipoamide + Isobutyryl-CoA ⇌ S-(2-Methylpropanoyl)-dihydrolipoamide + Coenzyme A + H+  (cytosol)
   Genes: k141_49_68

4. Alkaline phosphatase
   Dihydroxyacetone phosphate + H2O → Dihydroxyacetone + Phosphate  (cytosol)
   Genes: k141_35_83

5. BKDA2
   3-Methyl-2-oxobutanoate + Lipoamide → S-(2-Methylpropanoyl)-dihydrolipoamide + CO2  (cytosol)
   Genes: k141_49_69

6. Glycerate kinase
   ATP + (R)-Glycerate → 3-Phospho-D-glycerate + ADP + H+  (cytosol)

7. Glycerophosphodiester phosphodiesterase (Glycerophosphocholine)
   Sn-Glycero-3-phosphocholine + H2O → Choline + Glycerol 3-phosphate + H+  (extracellular space)
   Genes: k141_18_32

8. Glycerophosphodiester phosphodiesterase (Glycerophosphoethanolamine)
   Glycerophosphoglycerol + H2O → Glycerol 3-phosphate + Glycerol + H+  (extracellular space)
   Genes: k141_18_32

9. Glycerophosphodiester phosphodiesterase (Glycerophosphoserine)
   Glycerophosphoserine + H2O → Glycerol 3-phosphate + H+ + L-Serine  (extracellular space)
   Genes: k141_18_32

10. Glycerophosphodiester phosphodiesterase (Glycerophosphoglycerol)
   Glycerophosphoglycerol [extracellular space] + H2O [cytosol] → Glycerol 3-phosphate [cytosol] + Glycerol [cytosol] + H+ [cytosol]
   Genes: k141_18_32

11. NAD diphosphatase, peroxisomal
   H2O + Nicotinamide adenine dinucleotide ⇌ AMP + NMN + 2 H+  (cytosol)
   Genes: k141_11_291

Genes: k141_49_69, k141_35_83, k141_49_68, k141_18_32, k141_11_291

Subsystem: Lipid Metabolism